One subsystem of KBase model GCF_001189495.1, a genome-scale metabolic model of Eubacterium sulci ATCC 35585: 7 reactions and 4 genes.
The model file names no subsystems; reactions are grouped by the subsystem or pathway that their identifiers have in BiGG, VMH, KEGG or MetaCyc, so a group may be only a fragment of its pathway.

- NADP + UDP-MurNAc <=> NADPH + H+ + UDP-N-acetylglucosamine enolpyruvate in the cytosol. UDP-N-acetylmuramate:NADP+ oxidoreductase (EC 1.1.1.158, 1.3.1.98), encoded by ADJ67_RS07225.
- UDP-N-acetylglucosamine + Phosphoenolpyruvate <=> Phosphate + UDP-N-acetylglucosamine enolpyruvate in the cytosol. Phosphoenolpyruvate:UDP-N-acetyl-D-glucosamine 1-carboxyvinyl-transferase (EC 2.5.1.7), encoded by ADJ67_RS07325.
- Acetyl-CoA + D-Glucosamine1-phosphate => CoA + H+ + N-Acetyl-D-glucosamine1-phosphate in the cytosol. Acetyl-CoA:D-glucosamine-1-phosphate N-acetyltransferase (EC 2.3.1.157), encoded by ADJ67_RS05350.
- UTP + N-Acetyl-D-glucosamine1-phosphate <=> PPi + UDP-N-acetylglucosamine in the cytosol. UTP:N-acetyl-alpha-D-glucosamine-1-phosphate uridylyltransferase (EC 2.7.7.23), encoded by ADJ67_RS05350.
- UDP-N-acetylglucosamine => UDP-N-acetyl-D-mannosamine in the cytosol. UDP-N-acetyl-D-glucosamine 2-epimerase (EC 5.1.3.14), no gene assigned.
- UDP-N-acetylglucosamine => UDP-N-acetyl-D-galactosamine in the cytosol. UDP-N-acetyl-D-glucosamine 4-epimerase (EC 5.1.3.2, 5.1.3.7), no gene assigned.
- D-Glucosamine1-phosphate <=> D-Glucosamine phosphate in the cytosol. D-Glucosamine 1-phosphate 1,6-phosphomutase (EC 5.4.2.10), encoded by ADJ67_RS02210.

Genes: ADJ67_RS07225, ADJ67_RS07325, ADJ67_RS05350, ADJ67_RS02210

Subsystem: Amino sugar and nucleotide sugar metabolism